De Novo Triacylglycerol Biosynthesis TG(14:1(9Z)/18:0/20:4(5Z,8Z,11Z,14Z)) (SMP0073205, PW074221)

Organism: Bos taurus
Category: Metabolic

Steps
1. NADH + Dihydroxyacetone phosphate + Hydrogen Ion => NAD + Glycerol 3-phosphate; catalysed by Glycerol-3-phosphate dehydrogenase [NAD(+)], cytoplasmic (GPD1)
2. Myristoleoyl-CoA + Glycerol 3-phosphate => Coenzyme A + LPA(14:1(9Z)/0:0); catalysed by Dihydroxyacetone phosphate acyltransferase (GNPAT)
3. Transport: LPA(14:1(9Z)/0:0) [Mitochondrial Outer Membrane] => LPA(14:1(9Z)/0:0) [Endoplasmic Reticulum Membrane]
4. Stearoyl-CoA + LPA(14:1(9Z)/0:0) => Coenzyme A + PA(14:1(9Z)/18:0); catalysed by 1-acyl-sn-glycerol-3-phosphate acyltransferase alpha (AGPAT1)
5. Water + PA(14:1(9Z)/18:0) => DG(14:1(9Z)/18:0/0:0) + Phosphate; catalysed by Lipin 1 (LPIN1)
6. Arachidonyl-CoA + DG(14:1(9Z)/18:0/0:0) => Coenzyme A + TG(14:1(9Z)/18:0/20:4(5Z,8Z,11Z,14Z)); catalysed by Diacylglycerol O-acyltransferase 1 (DGAT1)

Linked pathways
Glycolysis via Dihydroxyacetone phosphate

Proteins
Glycerol-3-phosphate dehydrogenase [NAD(+)], cytoplasmic (GPD1, Q5EA88); Dihydroxyacetone phosphate acyltransferase (GNPAT, A4IF87); Lipin 1 (LPIN1, E1BPE8); Diacylglycerol O-acyltransferase 1 (DGAT1, Q8MK44); 1-acyl-sn-glycerol-3-phosphate acyltransferase alpha (AGPAT1, Q95JH2)

Metabolites
Arachidonyl-CoA; Coenzyme A; DG(14:1(9Z)/18:0/0:0); Dihydroxyacetone phosphate; Glycerol 3-phosphate; Hydrogen Ion; LPA(14:1(9Z)/0:0); Myristoleoyl-CoA; NAD; NADH; PA(14:1(9Z)/18:0); Phosphate; Stearoyl-CoA; TG(14:1(9Z)/18:0/20:4(5Z,8Z,11Z,14Z)); Water

Description
A triglyceride (TG, triacylglycerol, TAG, or triacylglyceride) is an ester derived from glycerol and three fatty acids. Triglycerides are the main constituents of body fat in humans and other animals, as well as vegetable fat. They are also present in the blood to enable the bidirectional transference of adipose fat and blood glucose from the liver, and are a major component of human skin oils (Wikipedia). De novo biosynthesis of triglycerides is also known as the phosphatidic acid pathway, and it is mainly associated with the liver and adipose tissue. All membrane-localized enzymes are coloured dark green in the image. First, dihydroxyacetone phosphate (or glycerone phosphate) from glycolysis is used by the cytosolic enzyme glycerol-3-phosphate dehydrogenase [NAD(+)] to synthesize sn-glycerol 3-phosphate. Second, the mitochondrial outer membrane enzyme glycerol-3-phosphate acyltransferase esterifies an acyl-group to the sn-1 position of sn-glycerol 3-phosphate to form 1-acyl-sn-glycerol 3-phosphate (lysophosphatidic acid or LPA). The next three steps are localized to the endoplasmic reticulum membrane. The enzyme 1-acyl-sn-glycerol-3-phosphate acyltransferase converts LPA into phosphatidic acid (1,2-diacyl-sn-glycerol 3-phosphate) by esterifying an acyl-group to the sn-2 position of the glycerol backbone. Next, magnesium-dependent phosphatidate phosphatase catalyzes the conversion of phosphatidic acid into diacylglycerol. Last, the enzyme diacylglycerol O-acyltransferase synthesizes triacylglycerol from diacylglycerol and a fatty acyl-CoA.